Peptidoglycan biosynthesis - Mucilaginibacter sp. PAMC 26640
KEGG pathway mup00550
Organism: Mucilaginibacter sp. PAMC 26640 (Prokaryotes > Bacteria > Bacteroidota > Mucilaginibacter)
The steps and any description are KEGG's general ones. This genome's genes are matched to them by orthology.
Class: Metabolism > Glycan biosynthesis and metabolism

## Reactions
  UDP-N-acetyl-alpha-D-glucosamine => UDP-N-acetyl-3-(1-carboxyvinyl)-D-glucosamine. Phosphoenolpyruvate + UDP-N-acetyl-alpha-D-glucosamine <=> UDP-N-acetyl-3-(1-carboxyvinyl)-D-glucosamine + Orthophosphate (R00660, EC 2.5.1.7). Catalysed by UDP-N-acetylglucosamine 1-carboxyvinyltransferase: A0256_12225.
  UDP-N-acetyl-3-(1-carboxyvinyl)-D-glucosamine => UDP-N-acetylmuramate. UDP-N-acetylmuramate + NAD+ <=> UDP-N-acetyl-3-(1-carboxyvinyl)-D-glucosamine + NADH + H+ (R03191, EC 1.3.1.98). Catalysed by UDP-N-acetylmuramate dehydrogenase: A0256_10245.
  UDP-N-acetylmuramate => UDP-N-acetylmuramoyl-L-alanine. ATP + UDP-N-acetylmuramate + L-Alanine <=> ADP + Orthophosphate + UDP-N-acetylmuramoyl-L-alanine (R03193, EC 6.3.2.8). Catalysed by UDP-N-acetylmuramate--alanine ligase: A0256_10720.
  UDP-N-acetylmuramoyl-L-alanine => UDP-N-acetylmuramoyl-L-alanyl-D-glutamate. ATP + UDP-N-acetylmuramoyl-L-alanine + D-Glutamate <=> ADP + Orthophosphate + UDP-N-acetylmuramoyl-L-alanyl-D-glutamate (R02783, EC 6.3.2.9). Catalysed by UDP-N-acetylmuramoylalanine--D-glutamate ligase: A0256_10700.
  UDP-N-acetylmuramoyl-L-alanyl-gamma-D-glutamyl-L-lysine + D-Alanyl-D-alanine => UDPMurNAc(oyl-L-Ala-D-gamma-Glu-L-Lys-D-Ala-D-Ala). ATP + UDP-N-acetylmuramoyl-L-alanyl-gamma-D-glutamyl-L-lysine + D-Alanyl-D-alanine <=> ADP + Orthophosphate + UDPMurNAc(oyl-L-Ala-D-gamma-Glu-L-Lys-D-Ala-D-Ala) (R04573, EC 6.3.2.10). Catalysed by Alr-MurF fusion protein: A0256_17260; UDP-N-acetylmuramoyl-tripeptide--D-alanyl-D-alanine ligase: A0256_06260.
  UDPMurNAc(oyl-L-Ala-D-gamma-Glu-L-Lys-D-Ala-D-Ala) + di-trans,poly-cis-Undecaprenyl phosphate => MurAc(oyl-L-Ala-D-gamma-Glu-L-Lys-D-Ala-D-Ala)-diphospho-undecaprenol. UDPMurNAc(oyl-L-Ala-D-gamma-Glu-L-Lys-D-Ala-D-Ala) + di-trans,poly-cis-Undecaprenyl phosphate <=> UMP + MurAc(oyl-L-Ala-D-gamma-Glu-L-Lys-D-Ala-D-Ala)-diphospho-undecaprenol (R05629, EC 2.7.8.13). Catalysed by phospho-N-acetylmuramoyl-pentapeptide-transferase: A0256_10695.
  MurAc(oyl-L-Ala-D-gamma-Glu-L-Lys-D-Ala-D-Ala)-diphospho-undecaprenol => Undecaprenyl-diphospho-N-acetylmuramoyl-(N-acetylglucosamine)-L-alanyl-gamma-D-glutamyl-L-lysyl-D-alanyl-D-alanine. MurAc(oyl-L-Ala-D-gamma-Glu-L-Lys-D-Ala-D-Ala)-diphospho-undecaprenol + UDP-N-acetyl-alpha-D-glucosamine <=> Undecaprenyl-diphospho-N-acetylmuramoyl-(N-acetylglucosamine)-L-alanyl-gamma-D-glutamyl-L-lysyl-D-alanyl-D-alanine + UDP (R05662, EC 2.4.1.227). Catalysed by UDP-N-acetylglucosamine--N-acetylmuramyl-(pentapeptide) pyrophosphoryl-undecaprenol N-acetylglucosamine transferase: A0256_10715.
  UDP-N-acetylmuramoyl-L-alanyl-D-glutamate => UDP-N-acetylmuramoyl-L-alanyl-gamma-D-glutamyl-meso-2,6-diaminopimelate. ATP + UDP-N-acetylmuramoyl-L-alanyl-D-glutamate + meso-2,6-Diaminoheptanedioate <=> ADP + Orthophosphate + UDP-N-acetylmuramoyl-L-alanyl-gamma-D-glutamyl-meso-2,6-diaminopimelate (R02788, EC 6.3.2.13). Catalysed by UDP-N-acetylmuramoyl-L-alanyl-D-glutamate--2,6-diaminopimelate ligase: A0256_10690.
  UDP-N-acetylmuramoyl-L-alanyl-gamma-D-glutamyl-meso-2,6-diaminopimelate + D-Alanyl-D-alanine => UDP-N-acetylmuramoyl-L-alanyl-D-glutamyl-6-carboxy-L-lysyl-D-alanyl-D-alanine. ATP + UDP-N-acetylmuramoyl-L-alanyl-gamma-D-glutamyl-meso-2,6-diaminopimelate + D-Alanyl-D-alanine <=> ADP + Orthophosphate + UDP-N-acetylmuramoyl-L-alanyl-D-glutamyl-6-carboxy-L-lysyl-D-alanyl-D-alanine (R04617, EC 6.3.2.10). Catalysed by Alr-MurF fusion protein: A0256_17260; UDP-N-acetylmuramoyl-tripeptide--D-alanyl-D-alanine ligase: A0256_06260.
  UDP-N-acetylmuramoyl-L-alanyl-D-glutamyl-6-carboxy-L-lysyl-D-alanyl-D-alanine + di-trans,poly-cis-Undecaprenyl phosphate => Undecaprenyl-diphospho-N-acetylmuramoyl-L-alanyl-D-glutamyl-meso-2,6-diaminopimeloyl-D-alanyl-D-alanine. UDP-N-acetylmuramoyl-L-alanyl-D-glutamyl-6-carboxy-L-lysyl-D-alanyl-D-alanine + di-trans,poly-cis-Undecaprenyl phosphate <=> UMP + Undecaprenyl-diphospho-N-acetylmuramoyl-L-alanyl-D-glutamyl-meso-2,6-diaminopimeloyl-D-alanyl-D-alanine (R05630, EC 2.7.8.13). Catalysed by phospho-N-acetylmuramoyl-pentapeptide-transferase: A0256_10695.
  Undecaprenyl-diphospho-N-acetylmuramoyl-L-alanyl-D-glutamyl-meso-2,6-diaminopimeloyl-D-alanyl-D-alanine => Undecaprenyl-diphospho-N-acetylmuramoyl-(N-acetylglucosamine)-L-alanyl-D-glutamyl-meso-2,6-diaminopimeloyl-D-alanyl-D-alanine. Undecaprenyl-diphospho-N-acetylmuramoyl-L-alanyl-D-glutamyl-meso-2,6-diaminopimeloyl-D-alanyl-D-alanine + UDP-N-acetyl-alpha-D-glucosamine <=> Undecaprenyl-diphospho-N-acetylmuramoyl-(N-acetylglucosamine)-L-alanyl-D-glutamyl-meso-2,6-diaminopimeloyl-D-alanyl-D-alanine + UDP (R05032, EC 2.4.1.227). Catalysed by UDP-N-acetylglucosamine--N-acetylmuramyl-(pentapeptide) pyrophosphoryl-undecaprenol N-acetylglucosamine transferase: A0256_10715.
  UDP-N-acetyl-3-(1-carboxyvinyl)-D-glucosamine => UDP-N-acetylmuramate. UDP-N-acetylmuramate + NADP+ <=> UDP-N-acetyl-3-(1-carboxyvinyl)-D-glucosamine + NADPH + H+ (R03192, EC 1.3.1.98). Catalysed by UDP-N-acetylmuramate dehydrogenase: A0256_10245.
  D-Alanine <=> D-Alanyl-D-alanine. ATP + 2 D-Alanine <=> ADP + Orthophosphate + D-Alanyl-D-alanine (R01150, EC 6.3.2.4). Catalysed by D-alanine-D-alanine ligase: A0256_13745.
  trans,trans-Farnesyl diphosphate => di-trans,poly-cis-Undecaprenyl diphosphate. trans,trans-Farnesyl diphosphate + 8 Isopentenyl diphosphate <=> di-trans,poly-cis-Undecaprenyl diphosphate + 8 Diphosphate (R06447, EC 2.5.1.31). Catalysed by undecaprenyl diphosphate synthase: A0256_21895.
  di-trans,poly-cis-Undecaprenyl diphosphate => di-trans,poly-cis-Undecaprenyl phosphate. di-trans,poly-cis-Undecaprenyl diphosphate + H2O <=> di-trans,poly-cis-Undecaprenyl phosphate + Orthophosphate (R05627, EC 3.6.1.27). Catalysed by undecaprenyl-diphosphatase: A0256_07800.

## Other genes on the map
  A0256_23560: monofunctional biosynthetic peptidoglycan transglycosylase [K03814; EC 2.4.99.28]
  A0256_01710: peptidase [K05366; EC 2.4.99.28, 3.4.16.4]
  A0256_15905: transglycosylase [K05366; EC 2.4.99.28, 3.4.16.4]
  A0256_17705: penicillin-binding protein 1C [K05367; EC 2.4.99.28]
  A0256_10710: cell division protein FtsW [K03588; EC 2.4.99.28]
  A0256_23930: rod shape-determining protein RodA [K05837; EC 2.4.99.28]
  A0256_10685: cell division protein [K03587; EC 3.4.16.4]
  A0256_10935: D-alanyl-D-alanine carboxypeptidase [K07259; EC 3.4.16.4, 3.4.21.-]
  A0256_02990: beta-N-acetylglucosaminidase [K21469; EC 3.4.16.4]
